One subsystem of MD3 (SystemsBioinformatics/pub-data), a genome-scale metabolic model of Pseudomonas putida KT2440: 9 reactions and 11 genes.

1. Acetyl-CoA synthetase, EC 6.2.1.1
   Acetate + ATP + CoA <-> Acetyl-CoA + AMP + Diphosphate  (cytosol)
   Genes: PP_4702 or PP_4487

2. Pyruvate dehydrogenase (dihydrolipoamide) reversible, EC 2.3.1.12, 2.3.1.168
   S-Acetyldihydrolipoamide + CoA <-> Acetyl-CoA + Dihydrolipoamide  (cytosol)
   Genes: PP_0338

3. Enolase, EC 4.2.1.11
   D-Glycerate 2-phosphate <-> H2O + Phosphoenolpyruvate  (cytosol)
   Genes: PP_1612

4. Pyruvate kinase, EC 2.7.1.40
   ADP + H+ + Phosphoenolpyruvate -> ATP + Pyruvate  (cytosol)
   Genes: PP_1362 or PP_4301

5. Pyruvate dehydrogenase (lipoamide), EC 1.2.4.1
   H+ + Lipoamide + Pyruvate -> S-Acetyldihydrolipoamide + CO2  (cytosol)
   Genes: PP_0339

6. Phosphoglycerate mutase, EC 5.4.2.1, 5.4.2.11, 5.4.2.12
   D-Glycerate 2-phosphate <-> 3-Phospho-D-glycerate  (cytosol)
   Genes: PP_5056

7. Phosphoglycerate kinase, EC 2.7.2.3
   3-Phospho-D-glycerate + ATP <-> 3-Phospho-D-glyceroyl phosphate + ADP  (cytosol)
   Genes: PP_4963

8. Glyceraldehyde-3-phosphate dehydrogenase, EC 1.2.1.12, 1.2.1.59
   Glyceraldehyde 3-phosphate + NAD+ + Phosphate <-> 3-Phospho-D-glyceroyl phosphate + H+ + NADH  (cytosol)
   Genes: PP_1009

9. Triose-phosphate isomerase, EC 5.3.1.1
   Dihydroxyacetone phosphate <-> Glyceraldehyde 3-phosphate  (cytosol)
   Genes: PP_4715

Genes: PP_4702, PP_4487, PP_1612, PP_1009, PP_0339, PP_0338, PP_4963, PP_5056, PP_1362, PP_4301, PP_4715

Subsystem: Gluconeogenesis